Path2Models BMID000000140706: Phosphonate and phosphinate metabolism
Organism: Uncultured methanogenic archaeon RC-I
3 reactions and 4 genes.
The model assigns no subsystems; reactions are grouped by the KEGG pathway of their KEGG reaction, so a group may be only a fragment of its pathway. Arrows are two-way because the pipeline did not curate directions.

1. acetyl-CoA:demethylphosphinothricin N-acetyltransferase, EC 2.3.1.-
   H(+) + CoA + N-acetyl demethylphosphinothricin <=> acetyl-CoA(4-) + demethyl-phosphinothricin  (intracellular)
   Genes: RCI_RS06355 [RCIX1786] or RCI_RS02455 [RCIX2760]

2. R04249, EC 1.1.99.-
   (2-aminoethyl)phosphonic acid zwitterion <=> 1-hydroxy-2-aminoethylphosphonic acid  (intracellular)
   Genes: RCI_RS01460 [RRC242]

3. alpha-D-Ribose-1,2-cyclic-phosphate-5-phosphate + H2O <=> D-Ribose 1,5-bisphosphate, EC 3.1.4.55
   kegg_C20440 + H2O <=> alpha-D-ribose 1,5-bisphosphate  (intracellular)
   Genes: RCI_RS04520 [RCIX2248]

Genes: RCI_RS06355, RCI_RS02455, RCI_RS01460, RCI_RS04520